# Sulfur cycle - Octadecabacter sp. SW4
KEGG pathway oct01320
Organism: Octadecabacter sp. SW4 (Prokaryotes > Bacteria > Alphaproteobacteria > Octadecabacter)
Projected from a reference pathway through KEGG orthologs, so not all of it need apply to this organism.
Class: Pathway map

Sulfur is one of the six most common chemical elements CHNOPS that constitute living organisms. This map shows a biogeochemical cycle of sulfur compounds and how different microorganisms are responsible for chemical transformations under different environments including atmospheric, hydrospheric and lithospheric environments. Details of chemical reactions and responsible enzymes are shown in map00920 for Sulfur metabolism. Here chemical transformations are represented by KEGG modules, including sulfur reduction from elemental sulfur to hydrogen sulfide by sulfur-reducing bacteria and archaea, sulfide oxidation from hydrogen sulfide to elemental sulfur by sulfur-oxidizing phototrophs, sulfur oxidataion from thiosulfate to sulfate by sulfur-oxidizing chemotrophs, dissimilatory sulfate reduction by sulfate-reducing bacteria and archaea, and assimilatory sulfate reduction by both prokaryotes and eukaryotes excluding animals.

Reactions
  Sulfate => Adenylyl sulfate. ATP + Sulfate <=> Diphosphate + Adenylyl sulfate (R00529, EC 2.7.7.4). Catalysed by sulfate adenylyltransferase: FTO60_13080.
  3'-Phosphoadenylyl sulfate => Sulfite. Thioredoxin + 3'-Phosphoadenylyl sulfate <=> Thioredoxin disulfide + Sulfite + Adenosine 3',5'-bisphosphate (R02021, EC 1.8.4.8). Catalysed by phosphoadenosine phosphosulfate reductase: FTO60_06355.
  Sulfite => Hydrogen sulfide. Hydrogen sulfide + 3 NADP+ + 3 H2O <=> Sulfite + 3 NADPH + 3 H+ (R00858, EC 1.8.1.2). Catalysed by sulfite reductase (NADPH) hemoprotein beta-component: FTO60_06360.
  Thiosulfate => Sulfate. Thiosulfate + 5 H2O + 8 Ferricytochrome c <=> 2 Sulfate + 8 Ferrocytochrome c + 10 H+ (R10151). Catalysed by L-cysteine S-thiosulfotransferase: soxA (FTO60_10310); L-cysteine S-thiosulfotransferase: soxX (FTO60_10325); S-sulfosulfanyl-L-cysteine sulfohydrolase: soxB (FTO60_10305); sulfane dehydrogenase subunit SoxC: soxC (FTO60_10300); sulfur-oxidizing protein SoxY: soxY (FTO60_10320); sulfur-oxidizing protein SoxZ: soxZ (FTO60_10315); S-disulfanyl-L-cysteine oxidoreductase SoxD: FTO60_10295.
  Hydrogen sulfide => Sulfur. Hydrogen sulfide + 2 Ferricytochrome c <=> Sulfur + 2 Ferrocytochrome c + 2 H+ (R09499, EC 1.8.2.3). Catalysed by sulfide dehydrogenase [flavocytochrome c] flavoprotein chain: FTO60_10285.
  Hydrogen sulfide => L-Cysteine. O-Acetyl-L-serine + Hydrogen sulfide <=> L-Cysteine + Acetate (R00897, EC 2.5.1.47). Catalysed by cysteine synthase: FTO60_06935.

Modules complete in this genome
  Cysteine biosynthesis, serine => cysteine (M00021)
  Sulfur oxidation, SOX system, thiosulfate => sulfate (M00595)
